One subsystem of Path2Models BMID000000140886, a genome-scale metabolic model of Salmonella typhimurium (strain D23580): 55 reactions and 87 genes.
The model assigns no subsystems; reactions are grouped by the KEGG pathway of their KEGG reaction, so a group may be only a fragment of its pathway. Arrows are two-way because the pipeline did not curate directions.

1. L-Glutamate:ammonia ligase (ADP-forming), EC 6.3.1.2
   H(+) + L-glutamine zwitterion + ADP + phosphate <=> NH4(+) + ATP + L-glutamate  (intracellular)
   Genes: STMMW_39711 or STMMW_15251 or MetaCyc_GH9O_4960_MONOMER

2. L-glutamate:NAD+ oxidoreductase (deaminating), EC 1.4.1.2, 1.4.1.3, 1.4.1.4
   H2O + NAD(+) + L-glutamate <=> H(+) + NADH(2-) + NH4(+) + 2-oxoglutarate  (intracellular)
   Genes: STMMW_17871 or STMMW_13061 or STMMW_33291 or STMMW_33301 or MetaCyc_GH9O_2041_MONOMER

3. L-Glutamate:NADP+ oxidoreductase (deaminating), EC 1.4.1.13, 1.4.1.2, 1.4.1.3, 1.4.1.4
   H2O + NADP(+) + L-glutamate <=> H(+) + NH4(+) + 2-oxoglutarate + NADPH  (intracellular)
   Genes: STMMW_17871 or STMMW_13061 or STMMW_33291 or STMMW_33301 or MetaCyc_GH9O_2041_MONOMER or MetaCyc_GH9O_4143_MONOMER or MetaCyc_GH9O_4144_MONOMER

4. N2-Acetyl-L-ornithine:2-oxoglutarate aminotransferase, EC 2.6.1.11
   2-oxoglutarate + N(2)-acetyl-L-ornithine zwitterion <=> 2-acetamido-5-oxopentanoate + L-glutamate  (intracellular)
   Genes: STMMW_34591 or MetaCyc_GH9O_2037_MONOMER or MetaCyc_GH9O_4303_MONOMER

5. N-acetyl-L-glutamate-5-semialdehyde:NADP+ 5-oxidoreductase (phosphrylating), EC 1.2.1.38
   H(+) + N-acetyl-L-gamma-glutamyl phosphate(3-) + NADPH <=> 2-acetamido-5-oxopentanoate + NADP(+) + phosphate  (intracellular)
   Genes: STMMW_40861 or MetaCyc_GH9O_5096_MONOMER

6. (S)-1-pyrroline-5-carboxylate:NADP+ oxidoreductase, EC 1.5.1.12
   2 H2O + (S)-1-pyrroline-5-carboxylate + NADP(+) <=> H(+) + NADPH + L-glutamate  (intracellular)
   Genes: STMMW_11331 or MetaCyc_GH9O_2420_MONOMER

7. L-Glutamine amidohydrolase, EC 1.4.1.13, 1.4.7.1, 3.5.1.2, 3.5.1.38, 4.3.3.6, 6.3.5.4, 6.3.5.5
   H2O + L-glutamine zwitterion <=> NH4(+) + L-glutamate  (intracellular)
   Genes: STMMW_15251 or STMMW_39711 or MetaCyc_GH9O_81_MONOMER or MetaCyc_GH9O_82_MONOMER or MetaCyc_GH9O_1776_MONOMER or MetaCyc_GH9O_2859_MONOMER or MetaCyc_GH9O_4143_MONOMER or MetaCyc_GH9O_4144_MONOMER or MetaCyc_GH9O_4811_MONOMER

8. (S)-1-pyrroline-5-carboxylate:NAD+ oxidoreductase, EC 1.5.1.-, 1.5.1.12
   2 H2O + (S)-1-pyrroline-5-carboxylate + NAD(+) <=> H(+) + NADH(2-) + L-glutamate  (intracellular)
   Genes: STMMW_11331

9. acetyl-CoA:L-glutamate N-acetyltransferase, EC 2.1.4.1, 2.3.1.1
   H(+) + CoA + N-acetyl-L-glutamate(2-) <=> acetyl-CoA(4-) + L-glutamate  (intracellular)
   Genes: STMMW_29531 or MetaCyc_GH9O_3714_MONOMER

10. acetyl-CoA:putrescine N-acetyltransferase, EC 2.3.1.57
   H(+) + N-acetylputrescinium + CoA <=> putrescine + acetyl-CoA(4-)  (intracellular)
   Genes: STMMW_15021 or MetaCyc_GH9O_1806_MONOMER

11. S-adenosylmethioninamine:putrescine 3-aminopropyltransferase, EC 2.5.1.16
   H(+) + spermidine(3+) + 5'-S-methyl-5'-thioadenosine <=> putrescine + S-adenosylmethioninaminium  (intracellular)
   Genes: STMMW_01721 or MetaCyc_GH9O_204_MONOMER

12. S-adenosyl-L-methionine carboxy-lyase [(5-deoxy-5-adenosyl)(3-aminopropyl)methylsulfonium-forming], EC 4.1.1.50
   H(+) + S-adenosyl-L-methionine <=> CO(2) + S-adenosylmethioninaminium  (intracellular)
   Genes: STMMW_01711 or MetaCyc_GH9O_203_MONOMER

13. S-adenosylmethioninamine:spermidine 3-aminopropyltransferase, EC 2.5.1.16, 2.5.1.22
   H(+) + 5'-S-methyl-5'-thioadenosine + spermine(4+) <=> spermidine(3+) + S-adenosylmethioninaminium  (intracellular)
   Genes: STMMW_01721

14. ATP:carbamate phosphotransferase, EC 2.7.2.2
   2 H(+) + carbamoyl phosphate(2-) + ADP <=> CO(2) + NH4(+) + ATP  (intracellular)
   Genes: STMMW_06001 or STMMW_44111 or MetaCyc_GH9O_3025_MONOMER or MetaCyc_GH9O_5610_MONOMER

15. L-arginine carboxy-lyase (agmatine-forming), EC 4.1.1.19
   H(+) + L-argininium(1+) <=> CO(2) + agmatinium(2+)  (intracellular)
   Genes: STMMW_30471 or STMMW_42471 or MetaCyc_GH9O_3840_MONOMER

16. Agmatine amidinohydrolase, EC 3.5.3.11
   H2O + agmatinium(2+) <=> urea + putrescine  (intracellular)
   Genes: STMMW_30391 or MetaCyc_GH9O_3828_MONOMER

17. L-ornithine carboxy-lyase (putrescine-forming), EC 4.1.1.17
   H(+) + L-ornithinium(1+) <=> putrescine + CO(2)  (intracellular)
   Genes: STMMW_07591 or STMMW_30751 or MetaCyc_GH9O_2833_MONOMER or MetaCyc_GH9O_3872_MONOMER

18. N2-succinyl-L-arginine iminohydrolase (decarboxylating), EC 2.6.1.69, 3.5.3.23
   2 H(+) + N(2)-(3-carboxylatopropionyl)-L-arginine(1-) + 2 H2O <=> N(2)-succinyl-L-ornithinate(1-) + CO(2) + 2 NH4(+)  (intracellular)
   Genes: STMMW_13131 or MetaCyc_GH9O_2034_MONOMER

19. Carbon-dioxide:ammonia ligase (ADP-forming,carbamate-phosphorylating), EC 6.3.4.16
   3 H(+) + carbamoyl phosphate(2-) + 2 ADP + phosphate <=> CO(2) + NH4(+) + H2O + 2 ATP  (intracellular)
   Genes: STMMW_06001 or STMMW_44111 or MetaCyc_GH9O_81_MONOMER or MetaCyc_GH9O_82_MONOMER

20. L-Arginine:oxygen 2-oxidoreductase (decarboxylating), EC 1.13.12.1
   dioxygen + L-argininium(1+) <=> CO(2) + H2O + 4-guanidiniumylbutanamide(1+)  (intracellular)
   Genes: MetaCyc_GH9O_3840_MONOMER

21. R07415, EC 1.4.3.-
   gamma-L-glutamylputrescinium(1+) + H2O + dioxygen <=> gamma-glutamyl-gamma-aminobutyraldehyde + NH4(+) + hydrogen peroxide  (intracellular)
   Genes: STMMW_30881

22. L-Arginine iminohydrolase, EC 3.5.3.15, 3.5.3.6
   H2O + L-argininium(1+) <=> NH4(+) + L-citrulline zwitterion  (intracellular)
   Genes: STMMW_44121 or MetaCyc_GH9O_5611_MONOMER

23. L-Citrulline:L-aspartate ligase (AMP-forming), EC 6.3.4.5
   H(+) + diphosphate(3-) + AMP + (N(omega)-L-arginino)succinate(1-) <=> L-citrulline zwitterion + ATP + L-aspartate(1-)  (intracellular)
   Genes: STMMW_32891 or MetaCyc_GH9O_4092_MONOMER

24. Carbamoyl-phosphate:L-ornithine carbamoyltransferase, EC 2.1.3.3
   H(+) + L-citrulline zwitterion + phosphate <=> L-ornithinium(1+) + carbamoyl phosphate(2-)  (intracellular)
   Genes: STMMW_44101 or STMMW_44151 or MetaCyc_GH9O_5608_MONOMER or MetaCyc_GH9O_5615_MONOMER

25. N2-Acetyl-L-ornithine amidohydrolase, EC 3.5.1.14, 3.5.1.16
   H2O + N(2)-acetyl-L-ornithine zwitterion <=> L-ornithinium(1+) + acetate  (intracellular)
   Genes: STMMW_40851 or MetaCyc_GH9O_5095_MONOMER

26. N2-Acetyl-L-ornithine:L-glutamate N-acetyltransferase, EC 2.3.1.35
   L-ornithinium(1+) + N-acetyl-L-glutamate(2-) <=> N(2)-acetyl-L-ornithine zwitterion + L-glutamate  (intracellular)
   Genes: STMMW_40851 or MetaCyc_GH9O_3714_MONOMER

27. N2-succinyl-L-ornithine:2-oxoglutarate 5-aminotransferase, EC 2.6.1.81
   N(2)-succinyl-L-ornithinate(1-) + 2-oxoglutarate <=> N-succinyl-L-glutamic 5-semialdehyde(2-) + L-glutamate  (intracellular)
   Genes: STMMW_13101 or MetaCyc_GH9O_2037_MONOMER

28. N-succinyl-L-glutamate amidohydrolase, EC 3.5.1.96
   succinate(2-) + L-glutamate <=> N-(3-carboxylatopropanoyl)-L-glutamate(3-) + H2O  (intracellular)
   Genes: STMMW_13141 or MetaCyc_GH9O_2033_MONOMER

29. N-succinyl-L-glutamate 5-semialdehyde:NAD+ oxidoreductase, EC 1.2.1.71
   2 H(+) + NADH(2-) + N-(3-carboxylatopropanoyl)-L-glutamate(3-) <=> N-succinyl-L-glutamic 5-semialdehyde(2-) + H2O + NAD(+)  (intracellular)
   Genes: STMMW_13121 or MetaCyc_GH9O_2035_MONOMER

30. L-Proline:NAD+ 5-oxidoreductase, EC 1.5.1.2, 1.5.99.8
   H(+) + H(+) + NADH(2-) + (S)-1-pyrroline-5-carboxylate <=> L-proline + NAD(+)  (intracellular)
   Genes: STMMW_04561 or STMMW_11331

31. trans-4-Hydroxy-L-proline:NAD+ 5-oxidoreductase, EC 1.5.1.12, 1.5.1.2
   H(+) + H(+) + NADH(2-) + 1-pyrroline-3-hydroxy-5-carboxylate <=> NAD(+) + trans-4-hydroxy-L-proline zwitterion  (intracellular)
   Genes: STMMW_04561

32. trans-4-Hydroxy-L-proline:NADP+ 5-oxidoreductase, EC 1.5.1.12, 1.5.1.2
   H(+) + H(+) + NADPH + 1-pyrroline-3-hydroxy-5-carboxylate <=> NADP(+) + trans-4-hydroxy-L-proline zwitterion  (intracellular)
   Genes: STMMW_04561

33. trans-4-Hydroxy-L-proline:(acceptor) oxidoreductase, EC 1.5.-.-, 1.5.1.12, 1.5.99.8
   H(+) + FADH2 + 1-pyrroline-3-hydroxy-5-carboxylate <=> trans-4-hydroxy-L-proline zwitterion + FAD  (intracellular)
   Genes: STMMW_04561

34. L-Proline:NADP+ 5-oxidoreductase, EC 1.5.1.2
   2 H(+) + (S)-1-pyrroline-5-carboxylate + NADPH <=> L-proline + NADP(+)  (intracellular)
   Genes: STMMW_04561 or STMMW_11331 or MetaCyc_GH9O_3197_MONOMER

35. L-1-Pyrroline-3-hydroxy-5-carboxylate:NADP+ oxidoreductase, EC 1.5.1.12
   2 H2O + NADP(+) + 1-pyrroline-3-hydroxy-5-carboxylate <=> H(+) + 4-hydroxy-L-glutamate(1-) + NADPH  (intracellular)
   Genes: STMMW_11331

36. L-1-Pyrroline-3-hydroxy-5-carboxylate:NAD+ oxidoreductase, EC 1.5.1.-, 1.5.1.12
   2 H2O + NAD(+) + 1-pyrroline-3-hydroxy-5-carboxylate <=> H(+) + NADH(2-) + 4-hydroxy-L-glutamate(1-)  (intracellular)
   Genes: STMMW_11331 or MetaCyc_GH9O_2420_MONOMER

37. L-erythro-4-Hydroxyglutamate:NAD+ oxidoreductase, EC 1.5.1.12, 1.5.99.8
   H2O + L-4-hydroxyglutamate semialdehyde + NAD(+) <=> 2 H(+) + NADH(2-) + 4-hydroxy-L-glutamate(1-)  (intracellular)
   Genes: STMMW_11331

38. L-Glutamate 5-semialdehyde:NAD+ oxidoreductase, EC 1.5.1.12
   H2O + L-glutamic 5-semialdehyde zwitterion + NAD(+) <=> 2 H(+) + NADH(2-) + L-glutamate  (intracellular)
   Genes: STMMW_11331

39. ATP:L-glutamate 5-phosphotransferase, EC 2.7.2.11
   ATP + L-glutamate <=> L-gamma-glutamyl phosphate(2-) + ADP  (intracellular)
   Genes: STMMW_03321 or MetaCyc_GH9O_3272_MONOMER

40. L-glutamate-5-semialdehyde:NADP+ 5-oxidoreductase (phosphorylating), EC 1.2.1.41
   H(+) + L-gamma-glutamyl phosphate(2-) + NADPH <=> L-glutamic 5-semialdehyde zwitterion + NADP(+) + phosphate  (intracellular)
   Genes: STMMW_03331 or MetaCyc_GH9O_3271_MONOMER

41. R03314
   H(+) + H2O + (S)-1-pyrroline-5-carboxylate <=> L-glutamic 5-semialdehyde zwitterion  (intracellular)

42. L-Ornithine:2-oxo-acid aminotransferase, EC 2.6.1.13
   L-ornithinium(1+) + 2-oxoglutarate <=> L-glutamic 5-semialdehyde zwitterion + L-glutamate  (intracellular)

43. putrescine:2-oxoglutarate aminotransferase, EC 2.6.1.29, 2.6.1.82
   putrescine + 2-oxoglutarate <=> 4-ammoniobutanal + L-glutamate  (intracellular)
   Genes: STMMW_32191 or MetaCyc_GH9O_4006_MONOMER

44. 4-aminobutanal:NAD+ 1-oxidoreductase, EC 1.2.1.-, 1.2.1.19, 1.2.1.3
   H2O + 4-ammoniobutanal + NAD(+) <=> 2 H(+) + NADH(2-) + 4-aminobutanoate  (intracellular)
   Genes: STMMW_15921 or MetaCyc_GH9O_1685_MONOMER

45. L-Arginine,NADPH:oxygen oxidoreductase (nitric-oxide-forming), EC 1.14.13.165, 1.14.13.39
   4 H2O + 2 L-citrulline zwitterion + 2 nitric oxide + 3 NADP(+) <=> H(+) + 4 dioxygen + 3 NADPH + 2 L-argininium(1+)  (intracellular)
   Genes: STMMW_44121

46. 2-(Nomega-L-arginino)succinate arginine-lyase (fumarate-forming), EC 4.3.2.1
   L-argininium(1+) + fumarate(2-) <=> (N(omega)-L-arginino)succinate(1-)  (intracellular)
   Genes: STMMW_40881 or MetaCyc_GH9O_5098_MONOMER

47. succinyl-CoA:L-arginine N2-succinyltransferase, EC 2.3.1.109
   H(+) + CoA + N(2)-(3-carboxylatopropionyl)-L-arginine(1-) <=> L-argininium(1+) + succinyl-CoA(5-)  (intracellular)
   Genes: STMMW_13111

48. L-Arginine amidinohydrolase, EC 3.5.3.1
   H2O + L-argininium(1+) <=> L-ornithinium(1+) + urea  (intracellular)

49. L-proline:(acceptor) oxidoreductase, EC 1.5.99.8
   H(+) + AH2 + (S)-1-pyrroline-5-carboxylate <=> L-proline + an oxidized electron acceptor  (intracellular)
   Genes: STMMW_11331 or STMMW_04561 or MetaCyc_GH9O_2420_MONOMER

50. R00135, EC 3.4.11.5
   H2O + a peptide <=> L-proline + a peptide  (intracellular)
   Genes: STMMW_13851

51. N-acetyl-L-citrulline amidohydrolase, EC 3.5.1.16, 3.5.1.-
   H2O + N-acetyl-L-citrullinate <=> L-citrulline zwitterion + acetate  (intracellular)
   Genes: STMMW_40851 or MetaCyc_GH9O_5095_MONOMER

52. N-Acetylputrescine acetylhydrolase, EC 3.5.1.62
   putrescine + acetate <=> N-acetylputrescinium + H2O  (intracellular)
   Genes: STMMW_15021

53. Creatinine iminohydrolase, EC 3.5.4.1, 3.5.4.21
   H(+) + creatinine + H2O <=> NH4(+) + N-methylhydantoin  (intracellular)
   Genes: STMMW_33331

54. ATP:N-acetyl-L-glutamate 5-phosphotransferase, EC 2.7.2.8
   ATP + N-acetyl-L-glutamate(2-) <=> N-acetyl-L-gamma-glutamyl phosphate(3-) + ADP  (intracellular)
   Genes: STMMW_40871 or MetaCyc_GH9O_5097_MONOMER

55. D-4-Hydroxy-2-oxoglutarate glyoxylate-lyase, EC 4.1.1.3, 4.1.2.14, 4.1.3.16
   pyruvate + glyoxylate <=> D-4-hydroxy-2-oxoglutarate  (intracellular)
   Genes: STMMW_00551 or STMMW_00561 or STMMW_00571 or STMMW_08181 or STMMW_08191 or STMMW_08201 or STMMW_33501 or STMMW_33511 or STMMW_18651

Genes: STMMW_06001, STMMW_44111, MetaCyc_GH9O_3025_MONOMER, MetaCyc_GH9O_5610_MONOMER, STMMW_32891, MetaCyc_GH9O_4092_MONOMER, STMMW_40881, MetaCyc_GH9O_5098_MONOMER, STMMW_17871, STMMW_13061, STMMW_33291, STMMW_33301, MetaCyc_GH9O_2041_MONOMER, MetaCyc_GH9O_4143_MONOMER, MetaCyc_GH9O_4144_MONOMER, STMMW_39711, STMMW_15251, MetaCyc_GH9O_4960_MONOMER, MetaCyc_GH9O_81_MONOMER, MetaCyc_GH9O_82_MONOMER, MetaCyc_GH9O_1776_MONOMER, MetaCyc_GH9O_2859_MONOMER, MetaCyc_GH9O_4811_MONOMER, STMMW_11331, MetaCyc_GH9O_2420_MONOMER, STMMW_01721, MetaCyc_GH9O_204_MONOMER, STMMW_01711, MetaCyc_GH9O_203_MONOMER, STMMW_44101, STMMW_44151, MetaCyc_GH9O_5608_MONOMER, MetaCyc_GH9O_5615_MONOMER, STMMW_29531, MetaCyc_GH9O_3714_MONOMER, STMMW_40871, MetaCyc_GH9O_5097_MONOMER, STMMW_40861, MetaCyc_GH9O_5096_MONOMER, STMMW_34591, MetaCyc_GH9O_2037_MONOMER, MetaCyc_GH9O_4303_MONOMER, STMMW_40851, MetaCyc_GH9O_5095_MONOMER, STMMW_04561, MetaCyc_GH9O_3197_MONOMER, STMMW_13851, STMMW_00551, STMMW_00561, STMMW_00571, STMMW_08181, STMMW_08191, STMMW_08201, STMMW_33501, STMMW_33511, STMMW_18651, STMMW_30471, STMMW_42471, MetaCyc_GH9O_3840_MONOMER, STMMW_30391, MetaCyc_GH9O_3828_MONOMER, STMMW_13111, STMMW_13131, MetaCyc_GH9O_2034_MONOMER, STMMW_13101, STMMW_13121, MetaCyc_GH9O_2035_MONOMER, STMMW_13141, MetaCyc_GH9O_2033_MONOMER, STMMW_07591, STMMW_30751, MetaCyc_GH9O_2833_MONOMER, MetaCyc_GH9O_3872_MONOMER, STMMW_03321, MetaCyc_GH9O_3272_MONOMER, STMMW_03331, MetaCyc_GH9O_3271_MONOMER, STMMW_30881, STMMW_32191, MetaCyc_GH9O_4006_MONOMER, STMMW_15921, MetaCyc_GH9O_1685_MONOMER, STMMW_15021, MetaCyc_GH9O_1806_MONOMER, STMMW_44121, MetaCyc_GH9O_5611_MONOMER, STMMW_33331

Subsystem: Arginine and proline metabolism